Pathway: Riboflavin metabolism - Mycobacterium avium subsp. paratuberculosis MAP4
KEGG pathway mao00740
Organism: Mycobacterium avium subsp. paratuberculosis MAP4 (Prokaryotes > Bacteria > Actinomycetota > Mycobacterium)
The steps and any description are KEGG's general ones. This genome's genes are matched to them by orthology.
Only part of this genome's gene assignments is listed here.
Class: Metabolism > Metabolism of cofactors and vitamins

[Riboflavin biosynthesis, plants and bacteria, GTP => riboflavin/FMN/FAD (module M00125, partly present)]
1) GTP => 2,5-Diamino-6-(5-phospho-D-ribosylamino)pyrimidin-4(3H)-one. GTP + 4 H2O <=> Formate + 2,5-Diamino-6-(5-phospho-D-ribosylamino)pyrimidin-4(3H)-one + 2 Orthophosphate (R00425, EC 3.5.4.25). Catalysed by 3,4-dihydroxy 2-butanone 4-phosphate synthase / GTP cyclohydrolase II: MAP4_2713.
2) 2,5-Diamino-6-(5-phospho-D-ribosylamino)pyrimidin-4(3H)-one => 5-Amino-6-(5'-phosphoribosylamino)uracil. 2,5-Diamino-6-(5-phospho-D-ribosylamino)pyrimidin-4(3H)-one + H2O <=> 5-Amino-6-(5'-phosphoribosylamino)uracil + Ammonia (R03459, EC 3.5.4.26). Catalysed by diaminohydroxyphosphoribosylaminopyrimidine deaminase / 5-amino-6-(5-phosphoribosylamino)uracil reductase: MAP4_2717.
3) 5-Amino-6-(5'-phosphoribosylamino)uracil => 5-Amino-6-(5'-phospho-D-ribitylamino)uracil. 5-Amino-6-(5'-phospho-D-ribitylamino)uracil + NADP+ <=> 5-Amino-6-(5'-phosphoribosylamino)uracil + NADPH + H+ (R03458, EC 1.1.1.193). Catalysed by diaminohydroxyphosphoribosylaminopyrimidine deaminase / 5-amino-6-(5-phosphoribosylamino)uracil reductase: MAP4_2717.
4) 5-Amino-6-(5'-phospho-D-ribitylamino)uracil => 5-Amino-6-(1-D-ribitylamino)uracil. Reaction R07280.
5) New starting compound: D-Ribulose 5-phosphate => L-3,4-Dihydroxybutan-2-one 4-phosphate. D-Ribulose 5-phosphate <=> L-3,4-Dihydroxybutan-2-one 4-phosphate + Formate (R07281, EC 4.1.99.12). Catalysed by 3,4-dihydroxy 2-butanone 4-phosphate synthase / GTP cyclohydrolase II: MAP4_2713.
6) 5-Amino-6-(1-D-ribitylamino)uracil + L-3,4-Dihydroxybutan-2-one 4-phosphate => 6,7-Dimethyl-8-(D-ribityl)lumazine. 5-Amino-6-(1-D-ribitylamino)uracil + L-3,4-Dihydroxybutan-2-one 4-phosphate <=> 6,7-Dimethyl-8-(D-ribityl)lumazine + 2 H2O + Orthophosphate (R04457, EC 2.5.1.78). Catalysed by 6,7-dimethyl-8-ribityllumazine synthase: MAP4_2712.
7) 6,7-Dimethyl-8-(D-ribityl)lumazine => Riboflavin. 2 6,7-Dimethyl-8-(D-ribityl)lumazine <=> Riboflavin + 5-Amino-6-(1-D-ribitylamino)uracil (R00066, EC 2.5.1.9). Catalysed by riboflavin synthase: MAP4_2714.
8) Riboflavin => FMN. ATP + Riboflavin <=> ADP + FMN (R00549, EC 2.7.1.26). Catalysed by riboflavin kinase / FMN adenylyltransferase: MAP4_0914.
9) FMN => FAD. ATP + FMN <=> Diphosphate + FAD (R00161, EC 2.7.7.2). Catalysed by riboflavin kinase / FMN adenylyltransferase: MAP4_0914.

[Further reactions]
Reduced FMN => Dimethylbenzimidazole. Reduced FMN + Oxygen <=> Dimethylbenzimidazole + D-Erythrose 4-phosphate + H2O (R09083, EC 1.13.11.79). Catalysed by 5,6-dimethylbenzimidazole synthase: MAP4_3902.
Dimethylallyl phosphate + Reduced FMN => Prenylated FMNH2. Dimethylallyl phosphate + Reduced FMN <=> Prenylated FMNH2 + Orthophosphate (R11225, EC 2.5.1.129). Catalysed by flavin prenyltransferase: MAP4_2203.
